# Purine metabolism - Bordetella bronchiseptica RB50
KEGG pathway bbr00230
Organism: Bordetella bronchiseptica RB50 (Prokaryotes > Bacteria > Betaproteobacteria > Bordetella)
The steps and any description are KEGG's general ones. This genome's genes are matched to them by orthology.
Class: Metabolism > Nucleotide metabolism

## De novo purine biosynthesis, PRPP + glutamine => IMP (module M00048, complete in this genome)
1. 5-Phospho-alpha-D-ribose 1-diphosphate + L-Glutamine => 5-Phosphoribosylamine. 5-Phosphoribosylamine + Diphosphate + L-Glutamate <=> L-Glutamine + 5-Phospho-alpha-D-ribose 1-diphosphate + H2O (R01072, EC 2.4.2.14). Catalysed by amidophosphoribosyltransferase: purF (BB2600).
2. 5-Phosphoribosylamine => 5'-Phosphoribosylglycinamide. ATP + 5-Phosphoribosylamine + Glycine <=> ADP + Orthophosphate + 5'-Phosphoribosylglycinamide (R04144, EC 6.3.4.13). Catalysed by phosphoribosylamine---glycine ligase: purD (BB1870).
3. 5'-Phosphoribosylglycinamide => 5'-Phosphoribosyl-N-formylglycinamide. 10-Formyltetrahydrofolate + 5'-Phosphoribosylglycinamide <=> Tetrahydrofolate + 5'-Phosphoribosyl-N-formylglycinamide (R04325, EC 2.1.2.2). Catalysed by phosphoribosylglycinamide formyltransferase 1: purN (BB2174). Alternatively: Formate + ATP + 5'-Phosphoribosylglycinamide <=> ADP + Orthophosphate + 5'-Phosphoribosyl-N-formylglycinamide (R06974, EC 6.3.1.21). Catalysed by phosphoribosylglycinamide formyltransferase 2: purT (BB4500).
4. 5'-Phosphoribosyl-N-formylglycinamide => 2-(Formamido)-N1-(5'-phosphoribosyl)acetamidine. ATP + 5'-Phosphoribosyl-N-formylglycinamide + L-Glutamine + H2O <=> ADP + Orthophosphate + 2-(Formamido)-N1-(5'-phosphoribosyl)acetamidine + L-Glutamate (R04463, EC 6.3.5.3). Catalysed by phosphoribosylformylglycinamidine synthase: purL (BB2311).
5. 2-(Formamido)-N1-(5'-phosphoribosyl)acetamidine => Aminoimidazole ribotide. ATP + 2-(Formamido)-N1-(5'-phosphoribosyl)acetamidine <=> ADP + Orthophosphate + Aminoimidazole ribotide (R04208, EC 6.3.3.1). Catalysed by phosphoribosylformylglycinamidine cyclo-ligase: purM (BB4060).
6. Aminoimidazole ribotide => 5-Carboxyamino-1-(5-phospho-D-ribosyl)imidazole. ATP + Aminoimidazole ribotide + HCO3- <=> ADP + Orthophosphate + 5-Carboxyamino-1-(5-phospho-D-ribosyl)imidazole (R07404, EC 6.3.4.18). Catalysed by 5-(carboxyamino)imidazole ribonucleotide synthase: purK (BB1416).
7. 5-Carboxyamino-1-(5-phospho-D-ribosyl)imidazole <=> 1-(5-Phospho-D-ribosyl)-5-amino-4-imidazolecarboxylate (R07405, EC 5.4.99.18). Catalysed by 5-(carboxyamino)imidazole ribonucleotide mutase: purE (BB1415).
8. 1-(5-Phospho-D-ribosyl)-5-amino-4-imidazolecarboxylate <=> 1-(5'-Phosphoribosyl)-5-amino-4-(N-succinocarboxamide)-imidazole. ATP + 1-(5-Phospho-D-ribosyl)-5-amino-4-imidazolecarboxylate + L-Aspartate <=> ADP + Orthophosphate + 1-(5'-Phosphoribosyl)-5-amino-4-(N-succinocarboxamide)-imidazole (R04591, EC 6.3.2.6). Catalysed by phosphoribosylaminoimidazole-succinocarboxamide synthase: purC (BB1410).
9. 1-(5'-Phosphoribosyl)-5-amino-4-(N-succinocarboxamide)-imidazole <=> 1-(5'-Phosphoribosyl)-5-amino-4-imidazolecarboxamide. 1-(5'-Phosphoribosyl)-5-amino-4-(N-succinocarboxamide)-imidazole <=> Fumarate + 1-(5'-Phosphoribosyl)-5-amino-4-imidazolecarboxamide (R04559, EC 4.3.2.2). Catalysed by adenylosuccinate lyase: purB (BB1953).
10. 1-(5'-Phosphoribosyl)-5-amino-4-imidazolecarboxamide => 1-(5'-Phosphoribosyl)-5-formamido-4-imidazolecarboxamide. 10-Formyltetrahydrofolate + 1-(5'-Phosphoribosyl)-5-amino-4-imidazolecarboxamide <=> Tetrahydrofolate + 1-(5'-Phosphoribosyl)-5-formamido-4-imidazolecarboxamide (R04560, EC 2.1.2.3). Catalysed by phosphoribosylaminoimidazolecarboxamide formyltransferase / IMP cyclohydrolase: purH (BB4001).
11. 1-(5'-Phosphoribosyl)-5-formamido-4-imidazolecarboxamide <=> IMP. IMP + H2O <=> 1-(5'-Phosphoribosyl)-5-formamido-4-imidazolecarboxamide (R01127, EC 3.5.4.10). Catalysed by phosphoribosylaminoimidazolecarboxamide formyltransferase / IMP cyclohydrolase: purH.

## Guanine ribonucleotide biosynthesis, IMP => GDP,GTP (module M00050, complete in this genome)
1. IMP => Xanthosine 5'-phosphate. IMP + NAD+ + H2O <=> Xanthosine 5'-phosphate + NADH + H+ (R01130, EC 1.1.1.205). Catalysed by IMP dehydrogenase: guaB (BB2326).
2. Xanthosine 5'-phosphate => GMP. ATP + Xanthosine 5'-phosphate + Ammonia <=> AMP + Diphosphate + GMP (R01230, EC 6.3.5.2). Catalysed by GMP synthase (glutamine-hydrolysing): guaA (BB2327), BB2623. Alternatively: ATP + Xanthosine 5'-phosphate + L-Glutamine + H2O <=> AMP + Diphosphate + GMP + L-Glutamate (R01231, EC 6.3.5.2). Catalysed by GMP synthase (glutamine-hydrolysing): guaA, BB2623.
3. GMP <=> GDP. ATP + GMP <=> ADP + GDP (R00332, EC 2.7.4.8). Catalysed by guanylate kinase: gmK (BB2971).
4. GDP <=> GTP. ATP + GDP <=> ADP + GTP (R00330, EC 2.7.4.6). Catalysed by nucleoside-diphosphate kinase: ndk (BB3179).

## Adenine ribonucleotide biosynthesis, IMP => ADP,ATP (module M00049, complete in this genome)
1. IMP => N6-(1,2-Dicarboxyethyl)-AMP. GTP + IMP + L-Aspartate <=> GDP + Orthophosphate + N6-(1,2-Dicarboxyethyl)-AMP (R01135, EC 6.3.4.4). Catalysed by adenylosuccinate synthase: purA (BB3165).
2. N6-(1,2-Dicarboxyethyl)-AMP => AMP. N6-(1,2-Dicarboxyethyl)-AMP <=> Fumarate + AMP (R01083, EC 4.3.2.2). Catalysed by adenylosuccinate lyase: purB.
3. AMP <=> ADP. ATP + AMP <=> 2 ADP (R00127, EC 2.7.4.3). Catalysed by adenylate kinase: adK (BB2005).
4. ADP <=> ATP. ATP + NDP <=> ADP + Nucleoside triphosphate (R00331, EC 2.7.4.6). Catalysed by nucleoside-diphosphate kinase: ndk.

## Deoxyribonucleotide biosynthesis, ADP/GDP/CDP/UDP => dATP/dGTP/dCTP/dUTP (module M00053, complete in this genome)
1. ADP => dADP. dADP + Thioredoxin disulfide + H2O <=> Thioredoxin + ADP (R02017, EC 1.17.4.1). Catalysed by ribonucleoside-diphosphate reductase alpha chain: nrdA (BB4376); ribonucleoside-diphosphate reductase beta chain: nrdB (BB4377).
2. dADP <=> dATP. ATP + dADP <=> ADP + dATP (R01137, EC 2.7.4.6). Catalysed by nucleoside-diphosphate kinase: ndk.
3. New starting compound: GDP => dGDP. dGDP + Thioredoxin disulfide + H2O <=> GDP + Thioredoxin (R02019, EC 1.17.4.1). Catalysed by ribonucleoside-diphosphate reductase alpha chain: nrdA; ribonucleoside-diphosphate reductase beta chain: nrdB.
4. dGDP <=> dGTP. ATP + dGDP <=> ADP + dGTP (R01857, EC 2.7.4.6). Catalysed by nucleoside-diphosphate kinase: ndk.
5. New starting compound: CDP => dCDP. dCDP + Thioredoxin disulfide + H2O <=> Thioredoxin + CDP (R02024, EC 1.17.4.1). Catalysed by ribonucleoside-diphosphate reductase alpha chain: nrdA; ribonucleoside-diphosphate reductase beta chain: nrdB.
6. dCDP => dCTP. ATP + dCDP <=> ADP + dCTP (R02326, EC 2.7.4.6). Catalysed by nucleoside-diphosphate kinase: ndk.
7. New starting compound: UDP => dUDP. dUDP + Thioredoxin disulfide + H2O <=> Thioredoxin + UDP (R02018, EC 1.17.4.1). Catalysed by ribonucleoside-diphosphate reductase alpha chain: nrdA; ribonucleoside-diphosphate reductase beta chain: nrdB.
8. dUDP => dUTP. ATP + dUDP <=> ADP + dUTP (R02331, EC 2.7.4.6). Catalysed by nucleoside-diphosphate kinase: ndk.

## Adenine ribonucleotide degradation, AMP => Urate (module M00958, partly present)
1. AMP => IMP. Reaction R00181. No gene is listed for this step.
2. IMP => Inosine. IMP + H2O <=> Inosine + Orthophosphate (R01126, EC 3.1.3.5). Catalysed by 5'-nucleotidase: BB0433; 5'/3'-nucleotidase: surE (BB3020).
3. From the substrate of step 1: AMP => Adenosine. AMP + H2O <=> Adenosine + Orthophosphate (R00183, EC 3.1.3.5). Catalysed by 5'-nucleotidase: BB0433; 5'/3'-nucleotidase: surE.
4. Adenosine => Inosine. Adenosine + H2O <=> Inosine + Ammonia (R01560, EC 3.5.4.4). Catalysed by purine-nucleoside/S-methyl-5'-thioadenosine phosphorylase / adenosine deaminase: BB3597.
5. Inosine <=> Hypoxanthine. Inosine + Orthophosphate <=> Hypoxanthine + alpha-D-Ribose 1-phosphate (R01863, EC 2.4.2.1). Catalysed by purine-nucleoside/S-methyl-5'-thioadenosine phosphorylase / adenosine deaminase: BB3597.
6. Hypoxanthine => Xanthine. Reaction R01768 or R01769. No gene is listed for this step.
7. Xanthine => Urate. Reaction R02103 or R02107. No gene is listed for this step.

## Guanine ribonucleotide degradation, GMP => Urate (module M00959, partly present)
1. GMP => Guanosine. GMP + H2O <=> Guanosine + Orthophosphate (R01227, EC 3.1.3.5). Catalysed by 5'-nucleotidase: BB0433; 5'/3'-nucleotidase: surE.
2. Guanosine <=> Guanine. Guanosine + Orthophosphate <=> Guanine + alpha-D-Ribose 1-phosphate (R02147, EC 2.4.2.1). Catalysed by purine-nucleoside/S-methyl-5'-thioadenosine phosphorylase / adenosine deaminase: BB3597.
3. Guanine => Xanthine. Guanine + H2O <=> Xanthine + Ammonia (R01676, EC 3.5.4.3). Catalysed by guanine deaminase: BB1162.
4. Xanthine => Urate. Reaction R02103 or R02107. No gene is listed for this step.

## Further reactions
  (S)-Allantoin <=> Allantoate. (S)-Allantoin + H2O <=> Allantoate (R02425, EC 3.5.2.5). Catalysed by allantoinase: BB0695.
  D-Ribose 5-phosphate => 5-Phospho-alpha-D-ribose 1-diphosphate. ATP + D-Ribose 5-phosphate <=> AMP + 5-Phospho-alpha-D-ribose 1-diphosphate (R01049, EC 2.7.6.1). Catalysed by ribose-phosphate pyrophosphokinase: prsA (BB0901).
  1-(5'-Phosphoribosyl)-5-amino-4-imidazolecarboxamide <=> 5-Amino-4-imidazolecarboxyamide. 1-(5'-Phosphoribosyl)-5-amino-4-imidazolecarboxamide + Diphosphate <=> 5-Amino-4-imidazolecarboxyamide + 5-Phospho-alpha-D-ribose 1-diphosphate (R04378, EC 2.4.2.7). Catalysed by adenine phosphoribosyltransferase: apt (BB4493).
  AMP => Adenine. AMP + H2O <=> Adenine + D-Ribose 5-phosphate (R00182, EC 3.2.2.4). Catalysed by AMP nucleosidase: amn (BB2966).
  Adenine => Hypoxanthine. Adenine + H2O <=> Hypoxanthine + Ammonia (R01244, EC 3.5.4.2). Catalysed by adenine deaminase: add (BB1254).
  dAMP <=> dADP. ATP + dAMP <=> ADP + dADP (R01547, EC 2.7.4.3). Catalysed by adenylate kinase: adK.
  dAMP <=> Deoxyadenosine. dAMP + H2O <=> Deoxyadenosine + Orthophosphate (R02088, EC 3.1.3.5). Catalysed by 5'-nucleotidase: BB0433; 5'/3'-nucleotidase: surE.
  AMP <=> Adenine. AMP + Diphosphate <=> Adenine + 5-Phospho-alpha-D-ribose 1-diphosphate (R00190, EC 2.4.2.7). Catalysed by adenine phosphoribosyltransferase: apt.
  Adenosine <=> AMP. ATP + Adenosine <=> ADP + AMP (R00185, EC 2.7.1.20). Catalysed by adenosine kinase: BB4386.
  Adenosine <=> Adenine. Adenosine + Orthophosphate <=> Adenine + alpha-D-Ribose 1-phosphate (R01561, EC 2.4.2.1). Catalysed by purine-nucleoside/S-methyl-5'-thioadenosine phosphorylase / adenosine deaminase: BB3597.
  Xanthosine 5'-phosphate => Xanthosine. Xanthosine 5'-phosphate + H2O <=> Xanthosine + Orthophosphate (R02719, EC 3.1.3.5). Catalysed by 5'-nucleotidase: BB0433; 5'/3'-nucleotidase: surE.
  (S)-Ureidoglycolate <=> Urea + Glyoxylate. (S)-Ureidoglycolate <=> Glyoxylate + Urea (R00776, EC 4.3.2.3). Catalysed by ureidoglycolate lyase: allA (BB0696).
  Urea => HCO3- + Ammonia. Urea + 2 H2O <=> HCO3- + 2 Ammonia (R13420, EC 3.5.1.5). Catalysed by urease subunit alpha: ureC (BB4323); urease subunit beta: ureB (BB4324); urease subunit gamma: ureA (BB4326).
  Oxamate => Oxalate + Ammonia. Oxamate + H2O <=> Oxalate + Ammonia (R11617, EC 3.5.1.126). Catalysed by oxamate amidohydrolase: ggt (BB0978).
  P1,P4-Bis(5'-adenosyl)tetraphosphate => ADP. P1,P4-Bis(5'-adenosyl)tetraphosphate + H2O <=> 2 ADP (R00125, EC 3.6.1.41). Catalysed by bis(5'-nucleosyl)-tetraphosphatase (symmetrical): apaH (BB4400).
  ATP => 3',5'-Cyclic AMP. ATP <=> 3',5'-Cyclic AMP + Diphosphate (R00089, EC 4.6.1.1). Catalysed by bifunctional hemolysin/adenylate cyclase: cyaA (BB0324).
  3',5'-Cyclic AMP => AMP. 3',5'-Cyclic AMP + H2O <=> AMP (R00191, EC 3.1.4.53). Catalysed by 3',5'-cyclic-AMP phosphodiesterase: BB4834, BB4931.
  dGTP => dGMP. dGTP + H2O <=> dGMP + Diphosphate (R01855, EC 3.6.1.-). Catalysed by XTP/dITP diphosphohydrolase: BB2956.
  dGMP <=> Deoxyguanosine. dGMP + H2O <=> Deoxyguanosine + Orthophosphate (R01968, EC 3.1.3.5). Catalysed by 5'-nucleotidase: BB0433; 5'/3'-nucleotidase: surE.
  dGMP <=> dGDP. ATP + dGMP <=> ADP + dGDP (R02090, EC 2.7.4.8). Catalysed by guanylate kinase: gmK.
  N6-Succino-2-amino-2'-deoxyadenylate => dZMP. N6-Succino-2-amino-2'-deoxyadenylate <=> dZMP + Fumarate (R12851, EC 4.3.2.2). Catalysed by adenylosuccinate lyase: purB.
  dZMP => dZDP. dZMP + ATP <=> dZDP + ADP (R12852, EC 2.7.4.8). Catalysed by guanylate kinase: gmK.
  dZDP => dZTP. dZDP + ATP <=> dZTP + ADP (R12853, EC 2.7.4.6). Catalysed by nucleoside-diphosphate kinase: ndk.
  dGTP => Deoxyguanosine. dGTP + H2O <=> Deoxyguanosine + Triphosphate (R01856, EC 3.1.5.1). Catalysed by dGTPase: BB0073.
  GTP => Guanosine 3'-diphosphate 5'-triphosphate. ATP + GTP <=> AMP + Guanosine 3'-diphosphate 5'-triphosphate (R00429, EC 2.7.6.5). Catalysed by GTP pyrophosphokinase: relA (BB3776); GTP diphosphokinase / guanosine-3',5'-bis(diphosphate) 3'-diphosphatase: spoT (BB2973).
  Guanosine 3'-diphosphate 5'-triphosphate <=> Guanosine 3',5'-bis(diphosphate). Guanosine 3'-diphosphate 5'-triphosphate + H2O <=> Guanosine 3',5'-bis(diphosphate) + Orthophosphate (R03409, EC 3.6.1.11, 3.6.1.40). Catalysed by exopolyphosphatase / guanosine-5'-triphosphate,3'-diphosphate pyrophosphatase: ppx (BB1464).
  Guanosine 3',5'-bis(diphosphate) <=> GDP. Guanosine 3',5'-bis(diphosphate) + H2O <=> GDP + Diphosphate (R00336, EC 3.1.7.2). Catalysed by GTP diphosphokinase / guanosine-3',5'-bis(diphosphate) 3'-diphosphatase: spoT.
  IDP <=> ITP. ATP + IDP <=> ADP + ITP (R00722, EC 2.7.4.6). Catalysed by nucleoside-diphosphate kinase: ndk.
  ITP => IMP. ITP + H2O <=> IMP + Diphosphate (R00720, EC 3.6.1.66). Catalysed by XTP/dITP diphosphohydrolase: BB2956.
  ADP-ribose => D-Ribose 5-phosphate. ADP-ribose + H2O <=> AMP + D-Ribose 5-phosphate (R01054, EC 3.6.1.13, 3.6.1.-). Catalysed by ADP-ribose diphosphatase: BB3297.
  alpha-D-Ribose 1-phosphate <=> D-Ribose 5-phosphate (R01057, EC 5.4.2.2). Catalysed by phosphomannomutase / phosphoglucomutase: pgm (BB0885), pgm (BB1800).
  XTP => Xanthosine 5'-phosphate. XTP + H2O <=> Xanthosine 5'-phosphate + Diphosphate (R02720, EC 3.6.1.66). Catalysed by XTP/dITP diphosphohydrolase: BB2956.
  dIDP <=> dITP. ATP + dIDP <=> ADP + dITP (R03530, EC 2.7.4.6). Catalysed by nucleoside-diphosphate kinase: ndk.
  dITP => 2'-Deoxyinosine 5'-phosphate. dITP + H2O <=> 2'-Deoxyinosine 5'-phosphate + Diphosphate (R03531, EC 3.6.1.66). Catalysed by XTP/dITP diphosphohydrolase: BB2956.
  3'-AMP => Adenosine. 3'-AMP + H2O <=> Adenosine + Orthophosphate (R01562, EC 3.1.3.6). Catalysed by 5'/3'-nucleotidase: surE.
  Guanosine 3'-phosphate => Guanosine. Guanosine 3'-phosphate + H2O <=> Guanosine + Orthophosphate (R02148, EC 3.1.3.6). Catalysed by 5'/3'-nucleotidase: surE.
  Sulfate => Adenylyl sulfate. ATP + Sulfate <=> Diphosphate + Adenylyl sulfate (R00529, EC 2.7.7.4). Catalysed by sulfate adenylyltransferase subunit 1: cysN (BB3447); sulfate adenylyltransferase subunit 2: cysD (BB3448).

## Compounds on the reference map, across all species
ATP; ADP; CO2; Ammonia; AMP; GDP; Glycine; DNA; GTP; RNA; Glyoxylate; 3'-Phosphoadenylyl sulfate; Adenosine 3',5'-bisphosphate; Sulfate; L-Glutamine; ITP; Urea; IDP; D-Ribose 5-phosphate; 5-Phospho-alpha-D-ribose 1-diphosphate; IMP; dATP; GMP; Adenine; Carbamoyl phosphate; dADP; Oxalate; Adenosine; Adenylyl sulfate; Guanine; Hypoxanthine; dGTP; HCO3-; Inosine; ADP-ribose; Deoxyguanosine; dAMP; dGDP; dGMP; Urate; Xanthine; Guanosine; Allantoate; Deoxyadenosine; 3',5'-Cyclic AMP; (S)-Ureidoglycolate; alpha-D-Ribose 1-phosphate; Xanthosine 5'-phosphate; XTP; Oxalureate; 3',5'-Cyclic GMP; Guanosine 3',5'-bis(diphosphate); P1,P4-Bis(5'-adenosyl)tetraphosphate; P1,P4-Bis(5'-guanosyl) tetraphosphate; dIDP; dITP; 3'-AMP; Oxamate; Xanthosine; (S)-Ureidoglycine; (R)(-)-Allantoin; (S)-Allantoin; 2',3'-Cyclic AMP; N-Formiminoglycine; 5-Phosphoribosylamine; Aminoimidazole ribotide; Adenosine tetraphosphate; Inosine 5'-tetraphosphate; N6-(1,2-Dicarboxyethyl)-AMP; 5'-Phosphoribosylglycinamide; 5-Amino-4-imidazolecarboxyamide; 5'-Phosphoribosyl-N-formylglycinamide; P1,P4-Bis(5'-xanthosyl) tetraphosphate; Guanosine 3'-diphosphate 5'-triphosphate; 2-(Formamido)-N1-(5'-phosphoribosyl)acetamidine; 1-(5'-Phosphoribosyl)-5-amino-4-imidazolecarboxamide; 1-(5'-Phosphoribosyl)-5-formamido-4-imidazolecarboxamide; 1-(5-Phospho-D-ribosyl)-5-amino-4-imidazolecarboxylate; 1-(5'-Phosphoribosyl)-5-amino-4-(N-succinocarboxamide)-imidazole; 5-Aminoimidazole; Deoxyinosine; Urate-3-ribonucleoside; 5-Ureido-4-imidazole carboxylate; 5-Amino-4-imidazole carboxylate; Acetyl adenylate; Guanosine 3'-phosphate; 2',3'-Cyclic GMP; Imidazolone; 2'-Deoxyinosine 5'-phosphate; P1,P3-Bis(5'-adenosyl) triphosphate; 5'-Benzoylphosphoadenosine; 5'-Butyrylphosphoinosine; 5-Hydroxyisourate; 5-Hydroxy-2-oxo-4-ureido-2,5-dihydro-1H-imidazole-5-carboxylate; 5-Carboxyamino-1-(5-phospho-D-ribosyl)imidazole; N6-Succino-2-amino-2'-deoxyadenylate; dZMP; dZDP; dZTP; 8-Hydroxyadenine; 2,8-Dihydroxyadenine

## Modules complete in this genome
  De novo purine biosynthesis, PRPP + glutamine => IMP (M00048)
  Adenine ribonucleotide biosynthesis, IMP => ADP,ATP (M00049)
  Guanine ribonucleotide biosynthesis, IMP => GDP,GTP (M00050)
  Deoxyribonucleotide biosynthesis, ADP/GDP/CDP/UDP => dATP/dGTP/dCTP/dUTP (M00053)
  PRPP biosynthesis, ribose-5P => PRPP (M00005)

## Related pathways
  Pentose phosphate pathway; Arginine biosynthesis; Alanine, aspartate and glutamate metabolism; Glycine, serine and threonine metabolism; Histidine metabolism; Glyoxylate and dicarboxylate metabolism; Thiamine metabolism; Riboflavin metabolism; Folate biosynthesis
